One subsystem of Plasmodium knowlesi strain H_GCF_000006355.2.seed (wupeng1998/PEAR), a genome-scale metabolic model of Plasmodium knowlesi strain H: 4 reactions and 1 gene.
The model file names no subsystems; reactions are grouped by the subsystem or pathway that their identifiers have in BiGG, VMH, KEGG or MetaCyc, so a group may be only a fragment of its pathway.

1. Undecaprenyl-diphospho-N-acetylmuramoyl-(N-acetylglucosamine)-L-alanyl-gamma-D-glutamyl-L-lysyl-D-alanyl-D-alanine:ammonia ligase (ADP-forming), EC 6.3.5.-
   ATP + NH3 + Undecaprenyl-diphospho-N-acetylmuramoyl-(N-acetylglucosamine)-L-alanyl-gamma-D-glutamyl-L-lysyl-D-alanyl-D-alanine → ADP + Phosphate + H+ + Undecaprenyl-diphospho-N-acetylmuramoyl-(N-acetylglucosamine)-L-alanyl-D-isoglutaminyl-L-lysyl-D-alanyl-D-alanine  (cytosol)
   Genes: XP_038969575.1

2. Undecaprenyl-diphosphate phosphohydrolase, EC 3.6.1.27
   H2O + Bactoprenyl diphosphate → Phosphate + 2 H+ + Undecaprenylphosphate  (cytosol)

3. UDP-N-acetylmuramoyl-L-alanyl-gamma-D-glutamyl-meso-2,6-diaminopimeloyl-D-alanyl-D-alanine:undecaprenyl-phosphate phospho-N-acetylmuramoyl-pentapeptide-transferase, EC 2.7.8.13
   Undecaprenylphosphate + UDP-N-acetylmuramoyl-L-alanyl-D-glutamyl-6-carboxy-L-lysyl-D-alanyl- D-alanine → UMP + Undecaprenyl-diphospho-N-acetylmuramoyl-L-alanyl-D-glutamyl-meso-2-6-diaminopimeloyl-D-alanyl-D-alanine  (cytosol)

4. UDP-N-acetyl-D-glucosamine:undecaprenyl-diphospho-N-acetylmuramoyl-L-alanyl-gamma-D-glutamyl-meso-2,6-diaminopimeloyl-D-alanyl-D-alanine 4-beta-N-acetylglucosaminlytransferase, EC 2.4.1.227
   Undecaprenyl-diphospho-N-acetylmuramoyl-L-alanyl-D-glutamyl-meso-2-6-diaminopimeloyl-D-alanyl-D-alanine + UDP-N-acetylglucosamine → UDP + Undecaprenyl-diphospho-N-acetylmuramoyl--N-acetylglucosamine-L-ala-D-glu-meso-2-6-diaminopimeloyl-D-ala-D-ala  (cytosol)

Subsystem: Peptidoglycan biosynthesis